Pathway: Viral life cycle - HIV-1 - Aeromonas sp. ASNIH3
KEGG pathway aea03250
Organism: Aeromonas sp. ASNIH3 (Prokaryotes > Bacteria > other Gammaproteobacteria > Aeromonas)
The steps and any description are KEGG's general ones. This genome's genes are matched to them by orthology.
Class: Genetic Information Processing > Information processing in viruses

[Genes]
- C2U39_16800: peptidylprolyl isomerase [K03767; EC 5.2.1.8]
